Transport, periplasmatic in Escherichia coli DEC7D (part 4 of 6)
Subsystem of AGORA2 Escherichia coli DEC7D, a genome-scale metabolic model of Escherichia coli DEC7D, version 2.01. It holds 1154 reactions.

- Glycyl-L-aspartate [extracellular space] ⇌ Glycyl-L-aspartate [periplasm]. Glycyl-L-aspartate diffusion extracellular to periplasm, no gene assigned.
- ATP [cytosol] + Glycyl-L-aspartate [periplasm] + H2O [cytosol] → ADP [cytosol] + Glycyl-L-aspartate [cytosol] + H+ [cytosol] + phosphate [cytosol]. Glycyl-L-aspartate transport via ABC system, periplasmatic, no gene assigned.
- glycine betaine [extracellular space] ⇌ glycine betaine [periplasm]. glycine betaine diffusion extracellular to periplasm, no gene assigned.
- ATP [cytosol] + glycine betaine [periplasm] + H2O [cytosol] → ADP [cytosol] + glycine betaine [cytosol] + H+ [cytosol] + phosphate [cytosol]. Glycine betaine transport via ABC system, periplasmatic, no gene assigned.
- glycine betaine [periplasm] + H+ [periplasm] ⇌ glycine betaine [cytosol] + H+ [cytosol]. Glycine betaine transport via proton symport, reversible, periplasmatic, no gene assigned.
- Glycerol 3-phosphate [extracellular space] ⇌ Glycerol 3-phosphate [periplasm]. Glycerol 3-phosphate diffusion extracellular to periplasm, no gene assigned.
- ATP [cytosol] + Glycerol 3-phosphate [periplasm] + H2O [cytosol] → ADP [cytosol] + Glycerol 3-phosphate [cytosol] + H+ [cytosol] + phosphate [cytosol]. sn-Glycerol 3-phosphate transport via ABC system, periplasmatic (EC 3.6.3.20), no gene assigned.
- Glycerol 3-phosphate [periplasm] + H+ [periplasm] → Glycerol 3-phosphate [cytosol] + H+ [cytosol]. glycerol-3-phosphate transport in via proton symport irreversible, periplasmatic, no gene assigned.
- glycolate [extracellular space] ⇌ glycolate [periplasm]. glycolate diffusion extracellular to periplasm, no gene assigned.
- glycolate [periplasm] + H+ [periplasm] ⇌ glycolate [cytosol] + H+ [cytosol]. glycolate transport via proton symport, reversible, periplasmatic, no gene assigned.
- Gly-Cys [extracellular space] ⇌ Gly-Cys [periplasm]. Gly-Cys diffusion extracellular to periplasm, no gene assigned.
- ATP [cytosol] + Gly-Cys [periplasm] + H2O [cytosol] → ADP [cytosol] + Gly-Cys [cytosol] + H+ [cytosol] + phosphate [cytosol]. Gly-Cys ABC transporter, periplasmatic, no gene assigned.
- Glycerol [extracellular space] ⇌ Glycerol [periplasm]. Glycerol diffusion extracellular to periplasm, no gene assigned.
- Glycerol [cytosol] ⇌ Glycerol [periplasm]. Glycerol Transport via Channel, periplasmatic, no gene assigned.
- Glycyl-L-glutamine [extracellular space] ⇌ Glycyl-L-glutamine [periplasm]. Glycyl-L-glutamine diffusion extracellular to periplasm, no gene assigned.
- ATP [cytosol] + Glycyl-L-glutamine [periplasm] + H2O [cytosol] → ADP [cytosol] + Glycyl-L-glutamine [cytosol] + H+ [cytosol] + phosphate [cytosol]. Glycyl-L-glutamine transport via ABC system, periplasmatic, no gene assigned.
- Glycyl-L-glutamate [extracellular space] ⇌ Glycyl-L-glutamate [periplasm]. Glycyl-L-glutamate diffusion extracellular to periplasm, no gene assigned.
- ATP [cytosol] + Glycyl-L-glutamate [periplasm] + H2O [cytosol] → ADP [cytosol] + Glycyl-L-glutamate [cytosol] + H+ [cytosol] + phosphate [cytosol]. Glycyl-L-glutamate transport via ABC system, periplasmatic, no gene assigned.
- Glycylleucine [extracellular space] ⇌ Glycylleucine [periplasm]. Glycylleucine diffusion extracellular to periplasm, no gene assigned.
- Glycylleucine [periplasm] + H+ [periplasm] → Glycylleucine [cytosol] + H+ [cytosol]. Transport of Glycylleucine by the Apical Pept1 Amino Acid Transporters, periplasmatic, no gene assigned.
- Glycyl-L-methionine [extracellular space] ⇌ Glycyl-L-methionine [periplasm]. Glycyl-L-methionine diffusion extracellular to periplasm, no gene assigned.
- ATP [cytosol] + Glycyl-L-methionine [periplasm] + H2O [cytosol] → ADP [cytosol] + Glycyl-L-methionine [cytosol] + H+ [cytosol] + phosphate [cytosol]. Glycyl-L-methionine transport via ABC system, periplasmatic, no gene assigned.
- Glycylphenylalanine [extracellular space] ⇌ Glycylphenylalanine [periplasm]. Glycylphenylalanine diffusion extracellular to periplasm, no gene assigned.
- ATP [cytosol] + Glycylphenylalanine [periplasm] + H2O [cytosol] → ADP [cytosol] + Glycylphenylalanine [cytosol] + H+ [cytosol] + phosphate [cytosol]. Glycyl-L-phenylalanine transport via ABC system, periplasmatic, no gene assigned.
- Glycylproline [extracellular space] ⇌ Glycylproline [periplasm]. Glycylproline diffusion extracellular to periplasm, no gene assigned.
- ATP [cytosol] + Glycylproline [periplasm] + H2O [cytosol] → ADP [cytosol] + Glycylproline [cytosol] + H+ [cytosol] + phosphate [cytosol]. Glycyl-L-proline transport via ABC system, periplasmatic, no gene assigned.
- Glycyl-L-tyrosine [extracellular space] ⇌ Glycyl-L-tyrosine [periplasm]. Glycyl-L-tyrosine diffusion extracellular to periplasm, no gene assigned.
- ATP [cytosol] + Glycyl-L-tyrosine [periplasm] + H2O [cytosol] → ADP [cytosol] + Glycyl-L-tyrosine [cytosol] + H+ [cytosol] + phosphate [cytosol]. Glycyl-L-tyrosine transport via ABC system, periplasmatic, no gene assigned.
- Glycine [extracellular space] ⇌ Glycine [periplasm]. Glycine diffusion extracellular to periplasm, no gene assigned.
- Glycine [periplasm] + H+ [periplasm] ⇌ Glycine [cytosol] + H+ [cytosol]. Glycine Reversible Transport via Proton Symport, periplasmatic, no gene assigned.
- Gemfibrozil 1-O-Beta-Glucuronide [extracellular space] ⇌ Gemfibrozil 1-O-Beta-Glucuronide [periplasm]. Gemfibrozil 1-O-Beta-Glucuronide diffusion extracellular to periplasm, no gene assigned.
- Gemfibrozil 1-O-Beta-Glucuronide [periplasm] + H+ [periplasm] → Gemfibrozil 1-O-Beta-Glucuronide [cytosol] + H+ [cytosol]. Glucuronate transport in via proton symport Gemfibrozil 1-O-Beta-Glucuronide, periplasmatic, no gene assigned.
- M3 Glucuronide [extracellular space] ⇌ M3 Glucuronide [periplasm]. M3 Glucuronide diffusion extracellular to periplasm, no gene assigned.
- M3 Glucuronide [periplasm] + H+ [periplasm] → M3 Glucuronide [cytosol] + H+ [cytosol]. Glucuronate transport in via proton symport M3 Glucuronide, periplasmatic, no gene assigned.
- Gemfibrozil M3 (Benzoic Acid Metabolite) [cytosol] → Gemfibrozil M3 (Benzoic Acid Metabolite) [periplasm]. beta-glucuronidase reaction product export Gemfibrozil M3 (Benzoic Acid Metabolite), periplasmatic, no gene assigned.
- Gemfibrozil M3 (Benzoic Acid Metabolite) [extracellular space] ⇌ Gemfibrozil M3 (Benzoic Acid Metabolite) [periplasm]. Gemfibrozil M3 (Benzoic Acid Metabolite) diffusion extracellular to periplasm, no gene assigned.
- M2 Glucuronide [extracellular space] ⇌ M2 Glucuronide [periplasm]. M2 Glucuronide diffusion extracellular to periplasm, no gene assigned.
- M2 Glucuronide [periplasm] + H+ [periplasm] → M2 Glucuronide [cytosol] + H+ [cytosol]. Glucuronate transport in via proton symport M2 Glucuronide, periplasmatic, no gene assigned.
- Gemfibrozil M2 (Benzyl Alcohol Metabolite) [cytosol] → Gemfibrozil M2 (Benzyl Alcohol Metabolite) [periplasm]. beta-glucuronidase reaction product export Gemfibrozil M2 (Benzyl Alcohol Metabolite), periplasmatic, no gene assigned.
- Gemfibrozil M2 (Benzyl Alcohol Metabolite) [extracellular space] ⇌ Gemfibrozil M2 (Benzyl Alcohol Metabolite) [periplasm]. Gemfibrozil M2 (Benzyl Alcohol Metabolite) diffusion extracellular to periplasm, no gene assigned.
- M1 Glucuronide [extracellular space] ⇌ M1 Glucuronide [periplasm]. M1 Glucuronide diffusion extracellular to periplasm, no gene assigned.
- M1 Glucuronide [periplasm] + H+ [periplasm] → M1 Glucuronide [cytosol] + H+ [cytosol]. Glucuronate transport in via proton symport M1 Glucuronide, periplasmatic, no gene assigned.
- Gemfibrozil M1 (4-Ring Hydroxylated Metabolite) [cytosol] → Gemfibrozil M1 (4-Ring Hydroxylated Metabolite) [periplasm]. beta-glucuronidase reaction product export Gemfibrozil M1 (4-Ring Hydroxylated Metabolite), periplasmatic, no gene assigned.
- Gemfibrozil M1 (4-Ring Hydroxylated Metabolite) [extracellular space] ⇌ Gemfibrozil M1 (4-Ring Hydroxylated Metabolite) [periplasm]. Gemfibrozil M1 (4-Ring Hydroxylated Metabolite) diffusion extracellular to periplasm, no gene assigned.
- Gemfibrozil [cytosol] → Gemfibrozil [periplasm]. beta-glucuronidase reaction product export Gemfibrozil, periplasmatic, no gene assigned.
- Gemfibrozil [extracellular space] ⇌ Gemfibrozil [periplasm]. Gemfibrozil diffusion extracellular to periplasm, no gene assigned.
- Guanosine [extracellular space] ⇌ Guanosine [periplasm]. Guanosine diffusion extracellular to periplasm, no gene assigned.
- Guanosine [periplasm] + H+ [periplasm] ⇌ Guanosine [cytosol] + H+ [cytosol]. Guanosine Transport in via Proton Symport Reversible, periplasmatic, no gene assigned.
- glucuronide-thiomethyl-acetaminophen conjugate [extracellular space] ⇌ glucuronide-thiomethyl-acetaminophen conjugate [periplasm]. glucuronide-thiomethyl-acetaminophen conjugate diffusion extracellular to periplasm, no gene assigned.
- glucuronide-thiomethyl-acetaminophen conjugate [periplasm] + H+ [periplasm] → glucuronide-thiomethyl-acetaminophen conjugate [cytosol] + H+ [cytosol]. Glucuronate transport in via proton symport glucuronide-thiomethyl-acetaminophen conjugate, periplasmatic, no gene assigned.
- H2O [extracellular space] ⇌ H2O [periplasm]. Water diffusion extracellular to periplasm, no gene assigned.
- H2O [periplasm] ⇌ H2O [cytosol]. H2O Transport via Diffusion, periplasmatic, no gene assigned.
- Hydrogen [cytosol] ⇌ Hydrogen [periplasm]. hydrogen transport, periplasmatic, no gene assigned.
- Hydrogen [extracellular space] ⇌ Hydrogen [periplasm]. Hydrogen diffusion extracellular to periplasm, no gene assigned.
- Hexadecanoate (n-C16:0) [extracellular space] ⇌ Hexadecanoate (n-C16:0) [periplasm]. Hexadecanoate (n-C16:0) diffusion extracellular to periplasm, no gene assigned.
- H+ [periplasm] + Hexadecanoate (n-C16:0) [periplasm] → H+ [cytosol] + Hexadecanoate (n-C16:0) [cytosol]. Hexadecanoate transport via proton symport, periplasmatic, no gene assigned.
- hexanesulfonate [extracellular space] ⇌ hexanesulfonate [periplasm]. hexanesulfonate diffusion extracellular to periplasm, no gene assigned.
- ATP [cytosol] + H2O [cytosol] + hexanesulfonate [periplasm] → ADP [cytosol] + H+ [cytosol] + hexanesulfonate [cytosol] + phosphate [cytosol]. hexanesulfonate transport via ABC system, periplasmatic, no gene assigned.
- ATP [cytosol] + H2O [cytosol] + Hg2+ [cytosol] → ADP [cytosol] + H+ [cytosol] + Hg2+ [periplasm] + phosphate [cytosol]. Mercury (Hg+2) ABC transporter, periplasmatic, no gene assigned.
- Hg2+ [extracellular space] ⇌ Hg2+ [periplasm]. Hg2+ diffusion extracellular to periplasm, no gene assigned.
- L-histidine [extracellular space] ⇌ L-histidine [periplasm]. L-histidine diffusion extracellular to periplasm, no gene assigned.
- L-histidine [cytosol] ⇌ L-histidine [periplasm]. Transport of L-Histidine by Y+ Transporter, periplasmatic, no gene assigned.
- ATP [cytosol] + H2O [cytosol] + L-histidine [periplasm] → ADP [cytosol] + H+ [cytosol] + L-histidine [cytosol] + phosphate [cytosol]. L-histidine transport via ABC system, periplasmatic (EC 3.6.3.21), no gene assigned.
- H+ [periplasm] + L-histidine [periplasm] → H+ [cytosol] + L-histidine [cytosol]. L histidine transport in via proton symport, periplasmatic, no gene assigned.
- Hesperetin 3,7-Diglucuronide [extracellular space] ⇌ Hesperetin 3,7-Diglucuronide [periplasm]. Hesperetin 3,7-Diglucuronide diffusion extracellular to periplasm, no gene assigned.
- H+ [periplasm] + Hesperetin 3,7-Diglucuronide [periplasm] → H+ [cytosol] + Hesperetin 3,7-Diglucuronide [cytosol]. Glucuronate transport in via proton symport Hesperetin 3 7-Diglucuronide, periplasmatic, no gene assigned.
- Hesperetin 3-O-Glucuronide 7-Sulfate [extracellular space] ⇌ Hesperetin 3-O-Glucuronide 7-Sulfate [periplasm]. Hesperetin 3-O-Glucuronide 7-Sulfate diffusion extracellular to periplasm, no gene assigned.
- H+ [periplasm] + Hesperetin 3-O-Glucuronide 7-Sulfate [periplasm] → H+ [cytosol] + Hesperetin 3-O-Glucuronide 7-Sulfate [cytosol]. Glucuronate transport in via proton symport Hesperetin 3-O-Glucuronide 7-Sulfate, periplasmatic, no gene assigned.
- Hesperetin 3-O-Glucuronide (Aglycone Of Hesperidin) [extracellular space] ⇌ Hesperetin 3-O-Glucuronide (Aglycone Of Hesperidin) [periplasm]. Hesperetin 3-O-Glucuronide (Aglycone Of Hesperidin) diffusion extracellular to periplasm, no gene assigned.
- H+ [periplasm] + Hesperetin 3-O-Glucuronide (Aglycone Of Hesperidin) [periplasm] → H+ [cytosol] + Hesperetin 3-O-Glucuronide (Aglycone Of Hesperidin) [cytosol]. Glucuronate transport in via proton symport Hesperetin 3-O-Glucuronide (Aglycone Of Hesperidin), periplasmatic, no gene assigned.
- Hesperetin 3-O-Glucuronide (Aglycone Of Hesperidin) [cytosol] → Hesperetin 3-O-Glucuronide (Aglycone Of Hesperidin) [periplasm]. beta-glucuronidase reaction product export Hesperetin 3-O-Glucuronide (Aglycone Of Hesperidin), periplasmatic, no gene assigned.
- Hesperetin 3-O-Sulfate [cytosol] → Hesperetin 3-O-Sulfate [periplasm]. beta-glucuronidase reaction product export Hesperetin 3-O-Sulfate, periplasmatic, no gene assigned.
- Hesperetin 3-O-Sulfate [extracellular space] ⇌ Hesperetin 3-O-Sulfate [periplasm]. Hesperetin 3-O-Sulfate diffusion extracellular to periplasm, no gene assigned.
- Hesperetin 7-O-Glucuronide 3-Sulfate [extracellular space] ⇌ Hesperetin 7-O-Glucuronide 3-Sulfate [periplasm]. Hesperetin 7-O-Glucuronide 3-Sulfate diffusion extracellular to periplasm, no gene assigned.
- H+ [periplasm] + Hesperetin 7-O-Glucuronide 3-Sulfate [periplasm] → H+ [cytosol] + Hesperetin 7-O-Glucuronide 3-Sulfate [cytosol]. Glucuronate transport in via proton symport Hesperetin 7-O-Glucuronide 3-Sulfate, periplasmatic, no gene assigned.
- Hesperetin 7-O-Glucuronide (Aglycone Of Hesperidin) [extracellular space] ⇌ Hesperetin 7-O-Glucuronide (Aglycone Of Hesperidin) [periplasm]. Hesperetin 7-O-Glucuronide (Aglycone Of Hesperidin) diffusion extracellular to periplasm, no gene assigned.
- H+ [periplasm] + Hesperetin 7-O-Glucuronide (Aglycone Of Hesperidin) [periplasm] → H+ [cytosol] + Hesperetin 7-O-Glucuronide (Aglycone Of Hesperidin) [cytosol]. Glucuronate transport in via proton symport Hesperetin 7-O-Glucuronide (Aglycone Of Hesperidin), periplasmatic, no gene assigned.
- Hesperetin 7-O-Glucuronide (Aglycone Of Hesperidin) [cytosol] → Hesperetin 7-O-Glucuronide (Aglycone Of Hesperidin) [periplasm]. beta-glucuronidase reaction product export Hesperetin 7-O-Glucuronide (Aglycone Of Hesperidin), periplasmatic, no gene assigned.
- Hesperetin 7-O-Sulfate [cytosol] → Hesperetin 7-O-Sulfate [periplasm]. beta-glucuronidase reaction product export Hesperetin 7-O-Sulfate, periplasmatic, no gene assigned.
- Hesperetin 7-O-Sulfate [extracellular space] ⇌ Hesperetin 7-O-Sulfate [periplasm]. Hesperetin 7-O-Sulfate diffusion extracellular to periplasm, no gene assigned.
- Hesperetin [cytosol] → Hesperetin [periplasm]. beta-glucuronidase reaction product export Hesperetin, periplasmatic, no gene assigned.
- Hesperetin [extracellular space] ⇌ Hesperetin [periplasm]. Hesperetin diffusion extracellular to periplasm, no gene assigned.
- Hypoxanthine [extracellular space] ⇌ Hypoxanthine [periplasm]. Hypoxanthine diffusion extracellular to periplasm, no gene assigned.
- Hypoxanthine [periplasm] → Hypoxanthine [cytosol]. Hypoxanthine transport irreversible, periplasmatic, no gene assigned.
- H+ [extracellular space] ⇌ H+ [periplasm]. proton diffusion extracellular to periplasm, no gene assigned.
- ibuprofen acyl glucuronide [extracellular space] ⇌ ibuprofen acyl glucuronide [periplasm]. ibuprofen acyl glucuronide diffusion extracellular to periplasm, no gene assigned.
- H+ [periplasm] + ibuprofen acyl glucuronide [periplasm] → H+ [cytosol] + ibuprofen acyl glucuronide [cytosol]. Glucuronate transport in via proton symport ibuprofen acyl glucuronide, periplasmatic, no gene assigned.
- ibuprofen-S [cytosol] → ibuprofen-S [periplasm]. beta-glucuronidase reaction product export ibuprofen-S, periplasmatic, no gene assigned.
- ibuprofen-S [extracellular space] ⇌ ibuprofen-S [periplasm]. ibuprofen-S diffusion extracellular to periplasm, no gene assigned.
- L-Idonate [extracellular space] ⇌ L-Idonate [periplasm]. L-Idonate diffusion extracellular to periplasm, no gene assigned.
- H+ [periplasm] + L-Idonate [periplasm] ⇌ H+ [cytosol] + L-Idonate [cytosol]. L-idonate transport via proton symport, reversible, periplasmatic (EC 3.6.3), no gene assigned.
- L-isoleucine [extracellular space] ⇌ L-isoleucine [periplasm]. L-isoleucine diffusion extracellular to periplasm, no gene assigned.
- ATP [cytosol] + H2O [cytosol] + L-isoleucine [periplasm] → ADP [cytosol] + H+ [cytosol] + L-isoleucine [cytosol] + phosphate [cytosol]. L-isoleucine transport via ABC system, periplasmatic, no gene assigned.
- H+ [periplasm] + L-isoleucine [periplasm] ⇌ H+ [cytosol] + L-isoleucine [cytosol]. L-isoleucine reversible transport via proton symport, periplasmatic, no gene assigned.
- Indomethacin Glucuronide [extracellular space] ⇌ Indomethacin Glucuronide [periplasm]. Indomethacin Glucuronide diffusion extracellular to periplasm, no gene assigned.
- H+ [periplasm] + Indomethacin Glucuronide [periplasm] → H+ [cytosol] + Indomethacin Glucuronide [cytosol]. Glucuronate transport in via proton symport Indomethacin Glucuronide, periplasmatic, no gene assigned.
- Indomethacin [cytosol] → Indomethacin [periplasm]. beta-glucuronidase reaction product export Indomethacin, periplasmatic, no gene assigned.
- Indomethacin [extracellular space] ⇌ Indomethacin [periplasm]. Indomethacin diffusion extracellular to periplasm, no gene assigned.
- indole-3-acetate [extracellular space] ⇌ indole-3-acetate [periplasm]. indole-3-acetate diffusion extracellular to periplasm, no gene assigned.
- H+ [periplasm] + indole-3-acetate [periplasm] ⇌ H+ [cytosol] + indole-3-acetate [cytosol]. Indole-3-acetate transport in via proton symport reversible, periplasmatic, no gene assigned.
- Indole [extracellular space] ⇌ Indole [periplasm]. Indole diffusion extracellular to periplasm, no gene assigned.
- H+ [periplasm] + Indole [periplasm] ⇌ H+ [cytosol] + Indole [cytosol]. Indole transport via proton symport, reversible, periplasmatic, no gene assigned.
- Inosine [extracellular space] ⇌ Inosine [periplasm]. Inosine diffusion extracellular to periplasm, no gene assigned.
- H+ [periplasm] + Inosine [periplasm] ⇌ H+ [cytosol] + Inosine [cytosol]. Inosine Transport in via Proton Symport, Reversible, periplasmatic, no gene assigned.
- Indanyl Glucuronide M1 [extracellular space] ⇌ Indanyl Glucuronide M1 [periplasm]. Indanyl Glucuronide M1 diffusion extracellular to periplasm, no gene assigned.
- H+ [periplasm] + Indanyl Glucuronide M1 [periplasm] → H+ [cytosol] + Indanyl Glucuronide M1 [cytosol]. Glucuronate transport in via proton symport Indanyl Glucuronide M1, periplasmatic, no gene assigned.
- Indinavir [cytosol] → Indinavir [periplasm]. beta-glucuronidase reaction product export Indinavir, periplasmatic, no gene assigned.
- Indinavir [extracellular space] ⇌ Indinavir [periplasm]. Indinavir diffusion extracellular to periplasm, no gene assigned.
- Isethionic acid [extracellular space] ⇌ Isethionic acid [periplasm]. Isethionic acid diffusion extracellular to periplasm, no gene assigned.
- ATP [cytosol] + H2O [cytosol] + Isethionic acid [periplasm] → ADP [cytosol] + H+ [cytosol] + Isethionic acid [cytosol] + phosphate [cytosol]. isethionate transport via ABC system, periplasmatic, no gene assigned.
- Isoniazid [extracellular space] ⇌ Isoniazid [periplasm]. Isoniazid diffusion extracellular to periplasm, no gene assigned.
- Isoniazid [periplasm] ⇌ Isoniazid [cytosol]. Isoniazid permease, periplasmatic, no gene assigned.
- Isosorbide 5-Mononitrate 2-Beta-D-Glucuronide [extracellular space] ⇌ Isosorbide 5-Mononitrate 2-Beta-D-Glucuronide [periplasm]. Isosorbide 5-Mononitrate 2-Beta-D-Glucuronide diffusion extracellular to periplasm, no gene assigned.
- H+ [periplasm] + Isosorbide 5-Mononitrate 2-Beta-D-Glucuronide [periplasm] → H+ [cytosol] + Isosorbide 5-Mononitrate 2-Beta-D-Glucuronide [cytosol]. Glucuronate transport in via proton symport Isosorbide 5-Mononitrate 2-Beta-D-Glucuronide, periplasmatic, no gene assigned.
- Isosorbide 5-Mononitrate [cytosol] → Isosorbide 5-Mononitrate [periplasm]. beta-glucuronidase reaction product export Isosorbide 5-Mononitrate, periplasmatic, no gene assigned.
- Isosorbide 5-Mononitrate [extracellular space] ⇌ Isosorbide 5-Mononitrate [periplasm]. Isosorbide 5-Mononitrate  diffusion extracellular to periplasm, no gene assigned.
- Ketoprofen Glucuronide [extracellular space] ⇌ Ketoprofen Glucuronide [periplasm]. Ketoprofen Glucuronide diffusion extracellular to periplasm, no gene assigned.
- H+ [periplasm] + Ketoprofen Glucuronide [periplasm] → H+ [cytosol] + Ketoprofen Glucuronide [cytosol]. Glucuronate transport in via proton symport Ketoprofen Glucuronide, periplasmatic, no gene assigned.
- Ketoprofen (2-(3-Benzoylphenyl)Propionic Acid) [cytosol] → Ketoprofen (2-(3-Benzoylphenyl)Propionic Acid) [periplasm]. beta-glucuronidase reaction product export Ketoprofen (2-(3-Benzoylphenyl)Propionic Acid), periplasmatic, no gene assigned.
- Ketoprofen (2-(3-Benzoylphenyl)Propionic Acid) [extracellular space] ⇌ Ketoprofen (2-(3-Benzoylphenyl)Propionic Acid) [periplasm]. Ketoprofen (2-(3-Benzoylphenyl)Propionic Acid) diffusion extracellular to periplasm, no gene assigned.
- potassium [extracellular space] ⇌ potassium [periplasm]. potassium diffusion extracellular to periplasm, no gene assigned.
- potassium [periplasm] ⇌ potassium [cytosol]. potassium transport via uniport reversible (facilitated diffusion), periplasmatic, no gene assigned.
- H+ [periplasm] + potassium [cytosol] → H+ [cytosol] + potassium [periplasm]. potassium proton antiporter irreversible, periplasmatic, no gene assigned.
- Lactulose [extracellular space] ⇌ Lactulose [periplasm]. Lactulose diffusion extracellular to periplasm, no gene assigned.
- H+ [periplasm] + Lactulose [periplasm] ⇌ H+ [cytosol] + Lactulose [cytosol]. Lactulose transport via proton symport, periplasmatic, no gene assigned.
- D-lactate [extracellular space] ⇌ D-lactate [periplasm]. D-lactate diffusion extracellular to periplasm, no gene assigned.
- H+ [periplasm] + D-lactate [periplasm] ⇌ H+ [cytosol] + D-lactate [cytosol]. D-Lactate Transport via Proton Symport, periplasmatic, no gene assigned.
- L-lactate [extracellular space] ⇌ L-lactate [periplasm]. L-lactate diffusion extracellular to periplasm, no gene assigned.
- H+ [periplasm] + L-lactate [periplasm] ⇌ H+ [cytosol] + L-lactate [cytosol]. L-Lactate Reversible Transport via Proton Symport, periplasmatic, no gene assigned.
- Lactose [extracellular space] ⇌ Lactose [periplasm]. Lactose diffusion extracellular to periplasm, no gene assigned.
- ATP [cytosol] + H2O [cytosol] + Lactose [periplasm] → ADP [cytosol] + H+ [cytosol] + Lactose [cytosol] + phosphate [cytosol]. lactose transport via ABC system (import), periplasmatic, no gene assigned.
- H+ [periplasm] + Lactose [periplasm] ⇌ H+ [cytosol] + Lactose [cytosol]. Lactose transport via proton symport, periplasmatic, no gene assigned.
- L-cysteate(1-) [extracellular space] ⇌ L-cysteate(1-) [periplasm]. L-cysteate(1-) diffusion extracellular to periplasm, no gene assigned.
- L-cysteate(1-) [periplasm] + ATP [cytosol] + H2O [cytosol] → L-cysteate(1-) [cytosol] + ADP [cytosol] + H+ [cytosol] + phosphate [cytosol]. L-cysteate transport via ABC system, periplasmatic, no gene assigned.
- L-leucine [extracellular space] ⇌ L-leucine [periplasm]. L-leucine diffusion extracellular to periplasm, no gene assigned.
- ATP [cytosol] + H2O [cytosol] + L-leucine [periplasm] → ADP [cytosol] + H+ [cytosol] + L-leucine [cytosol] + phosphate [cytosol]. L-leucine transport via ABC system, periplasmatic, no gene assigned.
- H+ [periplasm] + L-leucine [periplasm] ⇌ H+ [cytosol] + L-leucine [cytosol]. L-leucine reversible transport via proton symport, periplasmatic, no gene assigned.
- Losartan-E3174/ losartan-M6 [cytosol] → Losartan-E3174/ losartan-M6 [periplasm]. beta-glucuronidase reaction product export Losartan-E3174/ losartan-M6, periplasmatic, no gene assigned.
- Losartan-E3174/ losartan-M6 [extracellular space] ⇌ Losartan-E3174/ losartan-M6 [periplasm]. Losartan-E3174/ losartan-M6 diffusion extracellular to periplasm, no gene assigned.
- Losartan-N1-glucuronide [extracellular space] ⇌ Losartan-N1-glucuronide [periplasm]. Losartan-N1-glucuronide diffusion extracellular to periplasm, no gene assigned.
- H+ [periplasm] + Losartan-N1-glucuronide [periplasm] → H+ [cytosol] + Losartan-N1-glucuronide [cytosol]. Glucuronate transport in via proton symport Losartan-N1-glucuronide, periplasmatic, no gene assigned.
- Losartan-M4 (glucuronide derivative) [extracellular space] ⇌ Losartan-M4 (glucuronide derivative) [periplasm]. Losartan-M4 (glucuronide derivative) diffusion extracellular to periplasm, no gene assigned.
- H+ [periplasm] + Losartan-M4 (glucuronide derivative) [periplasm] → H+ [cytosol] + Losartan-M4 (glucuronide derivative) [cytosol]. Glucuronate transport in via proton symport Losartan-M4 (glucuronide derivative), periplasmatic, no gene assigned.
- Losartan-N2-glucuronide / Losartan-M7 [extracellular space] ⇌ Losartan-N2-glucuronide / Losartan-M7 [periplasm]. Losartan-N2-glucuronide / Losartan-M7 diffusion extracellular to periplasm, no gene assigned.
- H+ [periplasm] + Losartan-N2-glucuronide / Losartan-M7 [periplasm] → H+ [cytosol] + Losartan-N2-glucuronide / Losartan-M7 [cytosol]. Glucuronate transport in via proton symport Losartan-N2-glucuronide / Losartan-M7, periplasmatic, no gene assigned.
- Losartan [cytosol] → Losartan [periplasm]. beta-glucuronidase reaction product export Losartan, periplasmatic, no gene assigned.
- Losartan [extracellular space] ⇌ Losartan [periplasm]. Losartan diffusion extracellular to periplasm, no gene assigned.
- Glycodeoxycholic Acid [extracellular space] ⇌ Glycodeoxycholic Acid [periplasm]. Glycodeoxycholic Acid diffusion extracellular to periplasm, no gene assigned.
- Maltohexaose [extracellular space] ⇌ Maltohexaose [periplasm]. Maltohexaose diffusion extracellular to periplasm, no gene assigned.
- ATP [cytosol] + H2O [cytosol] + Maltohexaose [periplasm] → ADP [cytosol] + H+ [cytosol] + Maltohexaose [cytosol] + phosphate [cytosol]. maltohexaose transport via ABC system, periplasmatic, no gene assigned.
- maltotriose [extracellular space] ⇌ maltotriose [periplasm]. maltotriose diffusion extracellular to periplasm, no gene assigned.
- ATP [cytosol] + H2O [cytosol] + maltotriose [periplasm] → ADP [cytosol] + H+ [cytosol] + maltotriose [cytosol] + phosphate [cytosol]. Maltotriose transport via ABC system, periplasmatic (EC 3.6.3), no gene assigned.
- Maltose [extracellular space] ⇌ Maltose [periplasm]. Maltose diffusion extracellular to periplasm, no gene assigned.
- ATP [cytosol] + H2O [cytosol] + Maltose [periplasm] → ADP [cytosol] + H+ [cytosol] + Maltose [cytosol] + phosphate [cytosol]. maltose transport via ABC system, periplasmatic (EC 3.6.3.19), no gene assigned.
- Maltose [periplasm] + Phosphoenolpyruvate [cytosol] → Maltose 6-phosphate [cytosol] + Pyruvate [cytosol]. maltose transport via PEP:Pyr PTS, periplasmatic, no gene assigned.
- L-malate [extracellular space] ⇌ L-malate [periplasm]. (S)-malate(2-) diffusion extracellular to periplasm, no gene assigned.
- 2 H+ [periplasm] + L-malate [periplasm] → 2 H+ [cytosol] + L-malate [cytosol]. Malate transport via proton symport (2 H), periplasmatic, no gene assigned.
- H+ [periplasm] + L-malate [periplasm] ⇌ H+ [cytosol] + L-malate [cytosol]. L-malate reversible transport via proton symport, periplasmatic, no gene assigned.
- D-Mannose 6-phosphate [extracellular space] ⇌ D-Mannose 6-phosphate [periplasm]. D-Mannose 6-phosphate diffusion extracellular to periplasm, no gene assigned.
- D-Mannose 6-phosphate [periplasm] + 2 phosphate [cytosol] → D-Mannose 6-phosphate [cytosol] + 2 phosphate [periplasm]. Mannose-6-phosphate transport via phosphate antiport, periplasmatic, no gene assigned.
- mannotriose (beta-1,4) [extracellular space] ⇌ mannotriose (beta-1,4) [periplasm]. mannotriose (beta-1,4) diffusion extracellular to periplasm, no gene assigned.
- ATP [cytosol] + H2O [cytosol] + mannotriose (beta-1,4) [periplasm] → ADP [cytosol] + H+ [cytosol] + mannotriose (beta-1,4) [cytosol] + phosphate [cytosol]. mannotriose transport via ABC transporter, periplasmatic, no gene assigned.
- D-Mannose [extracellular space] ⇌ D-Mannose [periplasm]. D-Mannose diffusion extracellular to periplasm, no gene assigned.
- ATP [cytosol] + H2O [cytosol] + D-Mannose [periplasm] → ADP [cytosol] + H+ [cytosol] + D-Mannose [cytosol] + phosphate [cytosol]. mannose transport via ABC transporter, periplasmatic, no gene assigned.
- D-Mannose [periplasm] + Phosphoenolpyruvate [cytosol] → D-Mannose 6-phosphate [cytosol] + Pyruvate [cytosol]. D-mannose transport via PEP:Pyr PTS, periplasmatic, no gene assigned.
- Midazolam-Glucuronide [extracellular space] ⇌ Midazolam-Glucuronide [periplasm]. Midazolam-Glucuronide diffusion extracellular to periplasm, no gene assigned.
- H+ [periplasm] + Midazolam-Glucuronide [periplasm] → H+ [cytosol] + Midazolam-Glucuronide [cytosol]. Glucuronate transport in via proton symport Midazolam-glucuronide, periplasmatic, no gene assigned.
- Midazolam Glucuronide [extracellular space] ⇌ Midazolam Glucuronide [periplasm]. Midazolam Glucuronide diffusion extracellular to periplasm, no gene assigned.
- H+ [periplasm] + Midazolam Glucuronide [periplasm] → H+ [cytosol] + Midazolam Glucuronide [cytosol]. Glucuronate transport in via proton symport Midazolam Glucuronide, periplasmatic, no gene assigned.
- Midazolam [cytosol] → Midazolam [periplasm]. beta-glucuronidase reaction product export Midazolam, periplasmatic, no gene assigned.
- Midazolam [extracellular space] ⇌ Midazolam [periplasm]. Midazolam diffusion extracellular to periplasm, no gene assigned.
- Melibiose [extracellular space] ⇌ Melibiose [periplasm]. Melibiose diffusion extracellular to periplasm, no gene assigned.
- H+ [periplasm] + Melibiose [periplasm] ⇌ H+ [cytosol] + Melibiose [cytosol]. Melibiose transport in via symport, reversible, periplasmatic, no gene assigned.
- methanol [extracellular space] ⇌ methanol [periplasm]. methanol diffusion extracellular to periplasm, no gene assigned.
- methanol [periplasm] ⇌ methanol [cytosol]. Methanol Diffusion, periplasmatic, no gene assigned.
- L-methionyl-L-alanine [extracellular space] ⇌ L-methionyl-L-alanine [periplasm]. L-methionyl-L-alanine diffusion extracellular to periplasm, no gene assigned.
- ATP [cytosol] + H2O [cytosol] + L-methionyl-L-alanine [periplasm] → ADP [cytosol] + H+ [cytosol] + L-methionyl-L-alanine [cytosol] + phosphate [cytosol]. L-methionyl-L-alanine transport via ABC system, periplasmatic, no gene assigned.
- L-methionine-R-sulfoxide [extracellular space] ⇌ L-methionine-R-sulfoxide [periplasm]. L-methionine-R-sulfoxide diffusion extracellular to periplasm, no gene assigned.
- ATP [cytosol] + H2O [cytosol] + L-methionine-R-sulfoxide [periplasm] → ADP [cytosol] + H+ [cytosol] + L-methionine-R-sulfoxide [cytosol] + phosphate [cytosol]. L-methionine R-oxide transport via ABC system, periplasmatic, no gene assigned.
- L-Methionine Sulfoxide [extracellular space] ⇌ L-Methionine Sulfoxide [periplasm]. L-Methionine Sulfoxide diffusion extracellular to periplasm, no gene assigned.
- ATP [cytosol] + H2O [cytosol] + L-Methionine Sulfoxide [periplasm] → ADP [cytosol] + H+ [cytosol] + L-Methionine Sulfoxide [cytosol] + phosphate [cytosol]. L-methionine S-oxide transport via ABC system, periplasmatic, no gene assigned.
- D-Methionine [extracellular space] ⇌ D-Methionine [periplasm]. D-Methionine diffusion extracellular to periplasm, no gene assigned.
- ATP [cytosol] + H2O [cytosol] + D-Methionine [periplasm] → ADP [cytosol] + H+ [cytosol] + D-Methionine [cytosol] + phosphate [cytosol]. D-methionine transport via ABC system, periplasmatic, no gene assigned.
- L-methionine [extracellular space] ⇌ L-methionine [periplasm]. L-methionine diffusion extracellular to periplasm, no gene assigned.
- magnesium [extracellular space] ⇌ magnesium [periplasm]. magnesium diffusion extracellular to periplasm, no gene assigned.
- ATP [cytosol] + H2O [cytosol] + magnesium [periplasm] → ADP [cytosol] + H+ [cytosol] + magnesium [cytosol] + phosphate [cytosol]. magnesium transport via ABC system, periplasmatic, no gene assigned.
- magnesium [cytosol] ⇌ magnesium [periplasm]. magnesium transport in/out via permease (no H+), periplasmatic, no gene assigned.
- Misonidazole Glucuronide [extracellular space] ⇌ Misonidazole Glucuronide [periplasm]. Misonidazole Glucuronide diffusion extracellular to periplasm, no gene assigned.
- H+ [periplasm] + Misonidazole Glucuronide [periplasm] → H+ [cytosol] + Misonidazole Glucuronide [cytosol]. Glucuronate transport in via proton symport Misonidazole Glucuronide, periplasmatic, no gene assigned.
- Misonidazole [cytosol] → Misonidazole [periplasm]. beta-glucuronidase reaction product export Misonidazole, periplasmatic, no gene assigned.
- Misonidazole [extracellular space] ⇌ Misonidazole [periplasm]. Misonidazole diffusion extracellular to periplasm, no gene assigned.
- Menaquinone 8 [cytosol] ⇌ Menaquinone 8 [periplasm]. Menaquinone Secretion/ Uptake (Menaquinone 8), periplasmatic, no gene assigned.
- Menaquinone 8 [extracellular space] ⇌ Menaquinone 8 [periplasm]. Menaquinone 8 diffusion extracellular to periplasm, no gene assigned.
- Mn2+ [extracellular space] ⇌ Mn2+ [periplasm]. Mn2+ diffusion extracellular to periplasm, no gene assigned.
- H+ [periplasm] + Mn2+ [periplasm] → H+ [cytosol] + Mn2+ [cytosol]. manganese transport in via proton symport, periplasmatic, no gene assigned.